# Metabolic pathways - Geobacillus thermoleovorans KCTC 3570 (part 8 of 8)
KEGG pathway gtk01100
Organism: Geobacillus thermoleovorans KCTC 3570 (Prokaryotes > Bacteria > Bacilli > Geobacillus)
The steps and any description are KEGG's general ones. This genome's genes are matched to them by orthology.

## Further reactions
  3-(Methylthio)propanoate <=> 1,2-Dihydroxy-5-(methylthio)pent-1-en-3-one. 1,2-Dihydroxy-5-(methylthio)pent-1-en-3-one + Oxygen <=> 3-(Methylthio)propanoate + Formate + CO (R07363, EC 1.13.11.53). Catalysed by 1,2-dihydroxy-3-keto-5-methylthiopentene dioxygenase: GT3570_04605.
  Lactosylceramide <=> Globotriaosylceramide. H2O + Globotriaosylceramide <=> D-Galactose + Lactosylceramide (R05961, EC 3.2.1.22). Catalysed by alpha-galactosidase: GT3570_10245.
  CDP-diacylglycerol <=> Phosphatidylglycerophosphate. CDP-diacylglycerol + sn-Glycerol 3-phosphate <=> CMP + Phosphatidylglycerophosphate (R01801, EC 2.7.8.5). Catalysed by CDP-diacylglycerol---glycerol-3-phosphate 3-phosphatidyltransferase: GT3570_06110.
  Cardiolipin <=> Phosphatidylglycerol. 2 Phosphatidylglycerol <=> Cardiolipin + Glycerol (R07390, EC 2.7.8.-). Catalysed by cardiolipin synthase A/B: GT3570_04000, GT3570_16690.
  D-Glucose 6-phosphate <=> D-Glucose. ATP + D-Glucose <=> ADP + D-Glucose 6-phosphate (R00299, EC 2.7.1.2). Catalysed by glucokinase: GT3570_11850.
  D-Glucose 6-phosphate <=> D-Fructose 6-phosphate (R00771, EC 5.3.1.9). Catalysed by glucose-6-phosphate isomerase: GT3570_14310.
  D-Ornithine <=> 5-Amino-2-oxopentanoic acid. D-Ornithine + 2-Oxo acid <=> 5-Amino-2-oxopentanoic acid + D-Amino acid (R02459, EC 2.6.1.21). Catalysed by D-alanine transaminase: GT3570_03230.
  Glutathione <=> Cys-Gly. Glutathione + H2O <=> Cys-Gly + L-Glutamate (R00494, EC 3.4.19.13). Catalysed by gamma-glutamyltranspeptidase / glutathione hydrolase: GT3570_16360.
  Cys-Gly <=> Glycine + L-Cysteine. Cys-Gly + H2O <=> L-Cysteine + Glycine (R00899, EC 3.4.11.1). Catalysed by leucyl aminopeptidase: GT3570_14400.
  Glutathione <=> (5-L-Glutamyl)-L-amino acid. Glutathione + L-Amino acid <=> Cys-Gly + (5-L-Glutamyl)-L-amino acid (R01262, EC 2.3.2.2). Catalysed by gamma-glutamyltranspeptidase / glutathione hydrolase: GT3570_16360.
  R-S-Glutathione <=> R-S-Cysteinylglycine. R-S-Glutathione + H2O <=> R-S-Cysteinylglycine + L-Glutamate (R03916, EC 2.3.2.2). Catalysed by gamma-glutamyltranspeptidase / glutathione hydrolase: GT3570_16360.
  R-S-Cysteinylglycine <=> S-Substituted L-cysteine. R-S-Cysteinylglycine + H2O <=> S-Substituted L-cysteine + Glycine (R04951, EC 3.4.11.1). Catalysed by leucyl aminopeptidase: GT3570_14400.
  Glutathione disulfide <=> Glutathione. Hydrogen peroxide + 2 Glutathione <=> Glutathione disulfide + 2 H2O (R00274, EC 1.11.1.9). Catalysed by glutathione peroxidase: GT3570_08535.
  Nitroalkane <=> Nitrite. Ethylnitronate + Oxygen + Reduced FMN <=> Acetaldehyde + Nitrite + FMN + H2O (R00025, EC 1.13.12.16). Catalysed by nitronate monooxygenase: GT3570_08915.
  L-Asparagine <=> L-Aspartate. L-Asparagine + H2O <=> L-Aspartate + Ammonia (R00485, EC 3.5.1.1). Catalysed by L-asparaginase: GT3570_10640.
  Formamide <=> Ammonia. Formamide + H2O <=> Formate + Ammonia (R00524, EC 3.5.1.49). Catalysed by formamidase: GT3570_06635.
  L-Asparagine <=> L-Aspartate. ATP + L-Aspartate + L-Glutamine + H2O <=> AMP + Diphosphate + L-Asparagine + L-Glutamate (R00578, EC 6.3.5.4). Catalysed by asparagine synthase (glutamine-hydrolysing): GT3570_03370, GT3570_04380.
  ITP <=> IDP. ITP + H2O <=> IDP + Orthophosphate (R00719, EC 3.6.1.73). Catalysed by inosine/xanthosine triphosphatase: yjjX (GT3570_13795).
  ITP <=> IMP. ITP + H2O <=> IMP + Diphosphate (R00720, EC 3.6.1.66). Catalysed by XTP/dITP diphosphohydrolase: GT3570_13060.
  ITP <=> IDP. ATP + IDP <=> ADP + ITP (R00722, EC 2.7.4.6). Catalysed by nucleoside-diphosphate kinase: GT3570_10520.
  Ethanol <=> Acetaldehyde. Ethanol + NAD+ <=> Acetaldehyde + NADH + H+ (R00754, EC 1.1.1.1). Catalysed by S-(hydroxymethyl)glutathione dehydrogenase / alcohol dehydrogenase: GT3570_13570; alcohol dehydrogenase, propanol-preferring: GT3570_03505.
  D-Sorbitol <=> D-Fructose. D-Sorbitol + NAD+ <=> D-Fructose + NADH + H+ (R00875, EC 1.1.1.14). Catalysed by L-iditol 2-dehydrogenase: GT3570_09645.
  D-Ribose <=> D-Ribose 5-phosphate. ATP + D-Ribose <=> ADP + D-Ribose 5-phosphate (R01051, EC 2.7.1.15). Catalysed by ribokinase: GT3570_15850.
  ADP-ribose <=> D-Ribose 5-phosphate. ADP-ribose + H2O <=> AMP + D-Ribose 5-phosphate (R01054, EC 3.6.1.13, 3.6.1.-). Catalysed by ADP-ribose diphosphatase: GT3570_11060.
  Butanoylphosphate <=> Butanoyl-CoA. Butanoyl-CoA + Orthophosphate <=> CoA + Butanoylphosphate (R01174, EC 2.3.1.19). Catalysed by phosphate butyryltransferase: GT3570_11305.
  O-Acetyl-L-homoserine <=> L-Homocysteine. O-Acetyl-L-homoserine + Hydrogen sulfide <=> L-Homocysteine + Acetate (R01287, EC 2.5.1.49). Catalysed by O-acetylhomoserine (thiol)-lyase: GT3570_01545.
  2-Oxosuccinamate <=> Oxaloacetate. 2-Oxosuccinamate + H2O <=> Oxaloacetate + Ammonia (R00348, EC 3.5.1.3). Catalysed by omega-amidase: GT3570_04580.
  Acyl-[acyl-carrier protein] <=> trans-2,3-Dehydroacyl-[acyl-carrier protein]. Acyl-[acyl-carrier protein] + NADP+ <=> trans-2,3-Dehydroacyl-[acyl-carrier protein] + NADPH + H+ (R01404, EC 1.3.1.10, 1.3.1.104). Catalysed by enoyl-[acyl-carrier protein] reductase I: GT3570_04070; enoyl-[acyl-carrier protein] reductase III: GT3570_02290.
  D-Xylose <=> D-Xylonolactone. D-Xylose + NAD+ <=> D-Xylonolactone + NADH + H+ (R01429, EC 1.1.1.121, 1.1.1.175). Catalysed by D-xylose 1-dehydrogenase (NADP+, D-xylono-1,5-lactone-forming): GT3570_08940.
  D-Xylose <=> D-Xylonolactone. D-Xylose + NADP+ <=> D-Xylonolactone + NADPH + H+ (R01430, EC 1.1.1.179). Catalysed by D-xylose 1-dehydrogenase (NADP+, D-xylono-1,5-lactone-forming): GT3570_08940.
  D-Xylose <=> D-Xylulose (R01432, EC 5.3.1.5). Catalysed by xylose isomerase: GT3570_08930.
  Cob(I)alamin <=> Cobamide coenzyme. ATP + Cob(I)alamin <=> Triphosphate + Cobamide coenzyme (R01492, EC 2.5.1.17). Catalysed by cob(I)alamin adenosyltransferase: GT3570_10750; cob(I)alamin adenosyltransferase: GT3570_08550.
  Deoxycytidine <=> dCMP. dCMP + H2O <=> Deoxycytidine + Orthophosphate (R01664, EC 3.1.3.5). Catalysed by 5'-nucleotidase: GT3570_08425, GT3570_14575.
  Butanoylphosphate <=> Butanoic acid. ATP + Butanoic acid <=> ADP + Butanoylphosphate (R01688, EC 2.7.2.7). Catalysed by butyrate kinase: GT3570_11295.
  (R)-S-Lactoylglutathione <=> (R)-Lactate. (R)-S-Lactoylglutathione + H2O <=> Glutathione + (R)-Lactate (R01736, EC 3.1.2.6). Catalysed by hydroxyacylglutathione hydrolase: GT3570_11840.
  O-Acetyl-L-homoserine <=> L-Homoserine. Acetyl-CoA + L-Homoserine <=> CoA + O-Acetyl-L-homoserine (R01776, EC 2.3.1.31). Catalysed by homoserine O-succinyltransferase/O-acetyltransferase: GT3570_08545.
  O-Acetyl-L-homoserine <=> L-Homocysteine. O-Acetyl-L-homoserine + Thiosulfate + Thioredoxin + H+ <=> L-Homocysteine + Sulfite + Thioredoxin disulfide + Acetate (R02026). Catalysed by cystathionine gamma-synthase: GT3570_04220; O-acetylhomoserine (thiol)-lyase: GT3570_01545.
  Imidazole-4-acetaldehyde <=> Imidazole-4-acetate. Imidazole-4-acetaldehyde + NAD+ + H2O <=> Imidazole-4-acetate + NADH + H+ (R04065, EC 1.2.1.3). Catalysed by aldehyde dehydrogenase (NAD+): GT3570_01010, GT3570_09505.
  N-Methylhistamine <=> Methylimidazole acetaldehyde. N-Methylhistamine + H2O + Oxygen <=> Methylimidazole acetaldehyde + Ammonia + Hydrogen peroxide (R04674, EC 1.4.3.4). Catalysed by monoamine oxidase: GT3570_01515.
  D-Mannitol 1-phosphate <=> D-Fructose 6-phosphate. D-Mannitol 1-phosphate + NAD+ <=> D-Fructose 6-phosphate + NADH + H+ (R00758, EC 1.1.1.17). Catalysed by mannitol-1-phosphate 5-dehydrogenase: GT3570_09240.
  (S)-Lactaldehyde <=> Methylglyoxal. (S)-Lactaldehyde + NADP+ <=> Methylglyoxal + NADPH + H+ (R02260, EC 1.1.1.283). Catalysed by methylglyoxal/glyoxal reductase: GT3570_02585.
  Nicotinamide-beta-riboside <=> Nicotinamide. Nicotinamide-beta-riboside + Orthophosphate <=> Nicotinamide + alpha-D-Ribose 1-phosphate (R02294, EC 2.4.2.1). Catalysed by purine-nucleoside phosphorylase: GT3570_11025; purine-nucleoside phosphorylase: GT3570_07620.
  Nicotinamide-beta-riboside <=> Nicotinamide D-ribonucleotide. Nicotinamide D-ribonucleotide + H2O <=> Nicotinamide-beta-riboside + Orthophosphate (R02323, EC 3.1.3.5). Catalysed by 5'-nucleotidase: GT3570_08425, GT3570_14575.
  Nicotinamide D-ribonucleotide <=> NAD+. ATP + Nicotinamide D-ribonucleotide <=> Diphosphate + NAD+ (R00137, EC 2.7.7.18). Catalysed by nicotinate-nucleotide adenylyltransferase: GT3570_12235.
  Deoxycytidine <=> Deoxyuridine. Deoxycytidine + H2O <=> Deoxyuridine + Ammonia (R02485, EC 3.5.4.5). Catalysed by cytidine deaminase: GT3570_12075.
  Deoxyuridine <=> dUMP. ATP + Deoxyuridine <=> ADP + dUMP (R02099, EC 2.7.1.21). Catalysed by thymidine kinase: GT3570_16600.
  Deoxyuridine <=> dUMP. dUMP + H2O <=> Deoxyuridine + Orthophosphate (R02102, EC 3.1.3.5). Catalysed by 5'-nucleotidase: GT3570_08425, GT3570_14575.
  Deoxyuridine <=> Uracil. Deoxyuridine + Orthophosphate <=> Uracil + 2-Deoxy-D-ribose 1-phosphate (R02484, EC 2.4.2.2, 2.4.2.1). Catalysed by pyrimidine-nucleoside phosphorylase: deoA; purine-nucleoside phosphorylase: GT3570_11025; purine-nucleoside phosphorylase: GT3570_07620.
  (R)-S-Lactoylglutathione <=> Methylglyoxal. (R)-S-Lactoylglutathione <=> Glutathione + Methylglyoxal (R02530, EC 4.4.1.5). Catalysed by lactoylglutathione lyase: GT3570_06500.
  Mannitol <=> D-Mannitol 1-phosphate. Protein N(pi)-phospho-L-histidine + Mannitol <=> Protein histidine + D-Mannitol 1-phosphate (R02704, EC 2.7.1.197). Catalysed by mannitol PTS system EIIA component: GT3570_09245; mannitol PTS system EIICBA or EIICB component: GT3570_09260.
  beta-D-Fructose 6-phosphate <=> alpha-D-Glucose 6-phosphate. alpha-D-Glucose 6-phosphate <=> beta-D-Fructose 6-phosphate (R02740, EC 5.3.1.9). Catalysed by glucose-6-phosphate isomerase: GT3570_14310.
  2-Deoxy-D-ribose 1-phosphate <=> 2-Deoxy-D-ribose 5-phosphate (R02749, EC 5.4.2.7). Catalysed by phosphopentomutase: GT3570_11030.
  2-Deoxy-D-ribose 5-phosphate <=> D-Glyceraldehyde 3-phosphate. 2-Deoxy-D-ribose 5-phosphate <=> D-Glyceraldehyde 3-phosphate + Acetaldehyde (R01066, EC 4.1.2.4). Catalysed by deoxyribose-phosphate aldolase: GT3570_12125.
  2-Deoxy-D-ribose 5-phosphate <=> Deoxyribose. 2-Deoxy-D-ribose 5-phosphate + ADP <=> Deoxyribose + ATP (R02750, EC 2.7.1.15). Catalysed by ribokinase: GT3570_15850.
  3-Oxoacyl-[acyl-carrier protein] <=> (3R)-3-Hydroxyacyl-[acyl-carrier protein]. (3R)-3-Hydroxyacyl-[acyl-carrier protein] + NADP+ <=> 3-Oxoacyl-[acyl-carrier protein] + NADPH + H+ (R02767, EC 1.1.1.100). Catalysed by 3-oxoacyl-[acyl-carrier protein] reductase: GT3570_04835, GT3570_05595, fabG, GT3570_07085, GT3570_07975, GT3570_13590.
  (3R)-3-Hydroxyacyl-[acyl-carrier protein] <=> trans-2,3-Dehydroacyl-[acyl-carrier protein]. (3R)-3-Hydroxyacyl-[acyl-carrier protein] <=> trans-2,3-Dehydroacyl-[acyl-carrier protein] + H2O (R10208, EC 4.2.1.59). Catalysed by 3-hydroxyacyl-[acyl-carrier-protein] dehydratase: GT3570_16310.
  UDP-N-acetylmuramoyl-L-alanine <=> UDP-N-acetylmuramoyl-L-alanyl-D-glutamate. ATP + UDP-N-acetylmuramoyl-L-alanine + D-Glutamate <=> ADP + Orthophosphate + UDP-N-acetylmuramoyl-L-alanyl-D-glutamate (R02783, EC 6.3.2.9). Catalysed by UDP-N-acetylmuramoylalanine--D-glutamate ligase: murD (GT3570_05285).
  UDP-N-acetylmuramoyl-L-alanyl-gamma-D-glutamyl-L-lysine <=> UDPMurNAc(oyl-L-Ala-D-gamma-Glu-L-Lys-D-Ala-D-Ala). ATP + UDP-N-acetylmuramoyl-L-alanyl-gamma-D-glutamyl-L-lysine + D-Alanyl-D-alanine <=> ADP + Orthophosphate + UDPMurNAc(oyl-L-Ala-D-gamma-Glu-L-Lys-D-Ala-D-Ala) (R04573, EC 6.3.2.10). Catalysed by UDP-N-acetylmuramoyl-tripeptide--D-alanyl-D-alanine ligase: GT3570_01140.
  UDPMurNAc(oyl-L-Ala-D-gamma-Glu-L-Lys-D-Ala-D-Ala) <=> MurAc(oyl-L-Ala-D-gamma-Glu-L-Lys-D-Ala-D-Ala)-diphospho-undecaprenol. UDPMurNAc(oyl-L-Ala-D-gamma-Glu-L-Lys-D-Ala-D-Ala) + di-trans,poly-cis-Undecaprenyl phosphate <=> UMP + MurAc(oyl-L-Ala-D-gamma-Glu-L-Lys-D-Ala-D-Ala)-diphospho-undecaprenol (R05629, EC 2.7.8.13). Catalysed by phospho-N-acetylmuramoyl-pentapeptide-transferase: GT3570_05280.
  MurAc(oyl-L-Ala-D-gamma-Glu-L-Lys-D-Ala-D-Ala)-diphospho-undecaprenol <=> Undecaprenyl-diphospho-N-acetylmuramoyl-(N-acetylglucosamine)-L-alanyl-gamma-D-glutamyl-L-lysyl-D-alanyl-D-alanine. MurAc(oyl-L-Ala-D-gamma-Glu-L-Lys-D-Ala-D-Ala)-diphospho-undecaprenol + UDP-N-acetyl-alpha-D-glucosamine <=> Undecaprenyl-diphospho-N-acetylmuramoyl-(N-acetylglucosamine)-L-alanyl-gamma-D-glutamyl-L-lysyl-D-alanyl-D-alanine + UDP (R05662, EC 2.4.1.227). Catalysed by UDP-N-acetylglucosamine--N-acetylmuramyl-(pentapeptide) pyrophosphoryl-undecaprenol N-acetylglucosamine transferase: GT3570_01115.
  XTP <=> Xanthosine 5'-phosphate. XTP + H2O <=> Xanthosine 5'-phosphate + Diphosphate (R02720, EC 3.6.1.66). Catalysed by XTP/dITP diphosphohydrolase: GT3570_13060.
  5-Hydroxyindoleacetaldehyde <=> Serotonin. Serotonin + H2O + Oxygen <=> 5-Hydroxyindoleacetaldehyde + Ammonia + Hydrogen peroxide (R02908, EC 1.4.3.4). Catalysed by monoamine oxidase: GT3570_01515.
  Pantetheine <=> Pantetheine 4'-phosphate. ATP + Pantetheine <=> ADP + Pantetheine 4'-phosphate (R02971, EC 2.7.1.33). Catalysed by type III pantothenate kinase: GT3570_00320.
  UDP-N-acetylmuramoyl-L-alanine <=> UDP-N-acetylmuramate. ATP + UDP-N-acetylmuramate + L-Alanine <=> ADP + Orthophosphate + UDP-N-acetylmuramoyl-L-alanine (R03193, EC 6.3.2.8). Catalysed by UDP-N-acetylmuramate--alanine ligase: GT3570_13775.
  O-Acetyl-L-homoserine <=> L-Cystathionine. O-Acetyl-L-homoserine + L-Cysteine <=> L-Cystathionine + Acetate (R03217, EC 2.5.1.48). Catalysed by cystathionine gamma-synthase: GT3570_04220.
  4-Trimethylammoniobutanal <=> 4-Trimethylammoniobutanoate. 4-Trimethylammoniobutanal + NAD+ + H2O <=> 4-Trimethylammoniobutanoate + NADH + H+ (R03283, EC 1.2.1.3). Catalysed by aldehyde dehydrogenase (NAD+): GT3570_01010, GT3570_09505.
  3-Hydroxyphenylacetate <=> 3,4-Dihydroxyphenylacetate. 3-Hydroxyphenylacetate + Oxygen + NADH + H+ <=> 3,4-Dihydroxyphenylacetate + NAD+ + H2O (R03299, EC 1.14.14.9). Catalysed by 4-hydroxyphenylacetate 3-monooxygenase: GT3570_10150, GT3570_14800.
  2',3'-Cyclic AMP <=> 3'-AMP. 2',3'-Cyclic AMP + H2O <=> 3'-AMP (R03537, EC 3.1.4.16). Catalysed by 2',3'-cyclic-nucleotide 2'-phosphodiesterase / 3'-nucleotidase: GT3570_15525; 2',3'-cyclic-nucleotide 2'-phosphodiesterase: GT3570_06140.
  3'-AMP <=> Adenosine. 3'-AMP + H2O <=> Adenosine + Orthophosphate (R01562, EC 3.1.3.6). Catalysed by 2',3'-cyclic-nucleotide 2'-phosphodiesterase / 3'-nucleotidase: GT3570_15525.
  2',3'-Cyclic UMP <=> 3'-UMP. 2',3'-Cyclic UMP + H2O <=> 3'-UMP (R03538, EC 3.1.4.16). Catalysed by 2',3'-cyclic-nucleotide 2'-phosphodiesterase / 3'-nucleotidase: GT3570_15525; 2',3'-cyclic-nucleotide 2'-phosphodiesterase: GT3570_06140.
  3'-UMP <=> Uridine. 3'-UMP + H2O <=> Uridine + Orthophosphate (R01877, EC 3.1.3.6). Catalysed by 2',3'-cyclic-nucleotide 2'-phosphodiesterase / 3'-nucleotidase: GT3570_15525.
  Carbamate <=> Carbamoyl phosphate. ATP + Carbamate <=> ADP + Carbamoyl phosphate (R01395, EC 6.3.5.5). Catalysed by carbamoyl-phosphate synthase large subunit: GT3570_03885, GT3570_05415, GT3570_15245; carbamoyl-phosphate synthase small subunit: GT3570_03880, GT3570_05410.
  D-Allose 6-phosphate <=> D-Allulose 6-phosphate (R09030, EC 5.3.1.6). Catalysed by ribose 5-phosphate isomerase B: GT3570_16545.
  L-Selenocysteine <=> L-Alanine + Hydrogen selenide. L-Selenocysteine + Reduced acceptor <=> Hydrogen selenide + L-Alanine + Acceptor (R03599, EC 4.4.1.16). Catalysed by cysteine desulfurase / selenocysteine lyase: GT3570_14605.
  Aminoacetone <=> Methylglyoxal. Aminoacetone + H2O + Oxygen <=> Methylglyoxal + Ammonia + Hydrogen peroxide (R02529, EC 1.4.3.4). Catalysed by monoamine oxidase: GT3570_01515.
  Glutaminyl-tRNA <=> L-Glutamyl-tRNA(Gln). Glutaminyl-tRNA + L-Glutamate + Orthophosphate + ADP <=> L-Glutamyl-tRNA(Gln) + L-Glutamine + ATP + H2O (R03905, EC 6.3.5.7). Catalysed by aspartyl-tRNA(Asn)/glutamyl-tRNA(Gln) amidotransferase subunit A: gatA (GT3570_01535), GT3570_06645; aspartyl-tRNA(Asn)/glutamyl-tRNA(Gln) amidotransferase subunit B: GT3570_01540; aspartyl-tRNA(Asn)/glutamyl-tRNA(Gln) amidotransferase subunit C: GT3570_01530.
  L-Glutamyl-tRNA(Gln) <=> L-Glutamate. ATP + L-Glutamate + tRNA(Gln) <=> AMP + Diphosphate + L-Glutamyl-tRNA(Gln) (R03651, EC 6.1.1.24). Catalysed by nondiscriminating glutamyl-tRNA synthetase: GT3570_00480.
  2',3'-Cyclic CMP <=> 3'-CMP. 2',3'-Cyclic CMP + H2O <=> 3'-CMP (R03929, EC 3.1.4.16). Catalysed by 2',3'-cyclic-nucleotide 2'-phosphodiesterase / 3'-nucleotidase: GT3570_15525; 2',3'-cyclic-nucleotide 2'-phosphodiesterase: GT3570_06140.
  3'-CMP <=> Cytidine. 3'-CMP + H2O <=> Cytidine + Orthophosphate (R02370, EC 3.1.3.6). Catalysed by 2',3'-cyclic-nucleotide 2'-phosphodiesterase / 3'-nucleotidase: GT3570_15525.
  3-Hydroxyisovaleryl-CoA <=> 3-Methylcrotonyl-CoA. 3-Hydroxyisovaleryl-CoA <=> 3-Methylcrotonyl-CoA + H2O (R04137, EC 4.2.1.17). Catalysed by enoyl-CoA hydratase: GT3570_09515.
  alpha-D-Galactosyl-(1->4)-beta-D-galactosyl-(1->4)-beta-D-glucosyl-(1<->1)-ceramide <=> Lactosylceramide. alpha-D-Galactosyl-(1->4)-beta-D-galactosyl-(1->4)-beta-D-glucosyl-(1<->1)-ceramide + H2O <=> D-Galactose + Lactosylceramide (R03618, EC 3.2.1.22). Catalysed by alpha-galactosidase: GT3570_10245.
  (2S,3S)-3-Hydroxy-2-methylbutanoyl-CoA <=> 2-Methylbut-2-enoyl-CoA. (2S,3S)-3-Hydroxy-2-methylbutanoyl-CoA <=> 2-Methylbut-2-enoyl-CoA + H2O (R04204, EC 4.2.1.17). Catalysed by enoyl-CoA hydratase: GT3570_09515.
  2-Methylbut-2-enoyl-CoA <=> (S)-2-Methylbutanoyl-CoA. (S)-2-Methylbutanoyl-CoA + Acceptor <=> 2-Methylbut-2-enoyl-CoA + Reduced acceptor (R03172, EC 1.3.8.1, 1.3.8.7). Catalysed by butyryl-CoA dehydrogenase: GT3570_16665; acyl-CoA dehydrogenase: GT3570_04845, GT3570_06235, GT3570_06705, GT3570_07970, GT3570_13600.
  5-Hydroxyindoleacetaldehyde <=> 5-Hydroxyindoleacetate. 5-Hydroxyindoleacetaldehyde + NAD+ + H2O <=> 5-Hydroxyindoleacetate + H+ + NADH (R04903, EC 1.2.1.3). Catalysed by aldehyde dehydrogenase (NAD+): GT3570_01010, GT3570_09505.
  5-Hydroxykynurenamine <=> 4,6-Dihydroxyquinoline. 5-Hydroxykynurenamine + H2O + Oxygen <=> 4,6-Dihydroxyquinoline + Ammonia + Hydrogen peroxide + H2O (R04908, EC 1.4.3.4). Catalysed by monoamine oxidase: GT3570_01515.
  L-Selenocysteine <=> L-Selenocystathionine. O-Phosphorylhomoserine + L-Selenocysteine <=> L-Selenocystathionine + Orthophosphate (R04944, EC 2.5.1.48). Catalysed by cystathionine gamma-synthase: GT3570_04220.
  L-Selenocystathionine <=> Selenohomocysteine. L-Selenocystathionine + H2O <=> Selenohomocysteine + Ammonia + Pyruvate (R04941, EC 4.4.1.13). Catalysed by cysteine-S-conjugate beta-lyase: GT3570_04225; cysteine-S-conjugate beta-lyase: GT3570_14345.
  Selenohomocysteine <=> L-Selenomethionine. Selenohomocysteine + 5-Methyltetrahydropteroyltri-L-glutamate <=> L-Selenomethionine + Tetrahydropteroyltri-L-glutamate (R09365, EC 2.1.1.13). Catalysed by 5-methyltetrahydrofolate--homocysteine methyltransferase: GT3570_03440; methionine synthase / methylenetetrahydrofolate reductase (NADH): GT3570_03445.
  L-Selenomethionine <=> Selenomethionyl-tRNA(Met). ATP + L-Selenomethionine + tRNA(Met) <=> AMP + Diphosphate + Selenomethionyl-tRNA(Met) (R04773, EC 6.1.1.10). Catalysed by methionyl-tRNA synthetase: GT3570_00150.
  L-Selenocysteine <=> L-Selenocystathionine. O-Succinyl-L-homoserine + L-Selenocysteine <=> L-Selenocystathionine + Succinate (R04946, EC 2.5.1.48). Catalysed by cystathionine gamma-synthase: GT3570_04220.
  2',3'-Cyclic GMP <=> Guanosine 3'-phosphate. 2',3'-Cyclic GMP + H2O <=> Guanosine 3'-phosphate (R05135, EC 3.1.4.16). Catalysed by 2',3'-cyclic-nucleotide 2'-phosphodiesterase / 3'-nucleotidase: GT3570_15525; 2',3'-cyclic-nucleotide 2'-phosphodiesterase: GT3570_06140.
  Guanosine 3'-phosphate <=> Guanosine. Guanosine 3'-phosphate + H2O <=> Guanosine + Orthophosphate (R02148, EC 3.1.3.6). Catalysed by 2',3'-cyclic-nucleotide 2'-phosphodiesterase / 3'-nucleotidase: GT3570_15525.
  trans-3-Chloroacrylic acid <=> trans-3-Chloroallyl aldehyde. trans-3-Chloroallyl aldehyde + H2O <=> trans-3-Chloroacrylic acid + 2 H+ (R05237, EC 1.2.1.3). Catalysed by aldehyde dehydrogenase (NAD+): GT3570_01010, GT3570_09505.
  trans-3-Chloroallyl aldehyde <=> trans-3-Chloro-2-propene-1-ol. trans-3-Chloro-2-propene-1-ol + NAD+ <=> trans-3-Chloroallyl aldehyde + NADH + H+ (R05233, EC 1.1.1.1). Catalysed by S-(hydroxymethyl)glutathione dehydrogenase / alcohol dehydrogenase: GT3570_13570; alcohol dehydrogenase, propanol-preferring: GT3570_03505.
  cis-3-Chloroacrylic acid <=> cis-3-Chloroallyl aldehyde. cis-3-Chloroallyl aldehyde + H2O <=> cis-3-Chloroacrylic acid + 2 H+ (R05238, EC 1.2.1.3). Catalysed by aldehyde dehydrogenase (NAD+): GT3570_01010, GT3570_09505.
  cis-3-Chloroallyl aldehyde <=> cis-3-Chloro-2-propene-1-ol. cis-3-Chloro-2-propene-1-ol + NAD+ <=> cis-3-Chloroallyl aldehyde + NADH + H+ (R05234, EC 1.1.1.1). Catalysed by S-(hydroxymethyl)glutathione dehydrogenase / alcohol dehydrogenase: GT3570_13570; alcohol dehydrogenase, propanol-preferring: GT3570_03505.
  Chloroacetic acid <=> Chloroacetaldehyde. Chloroacetaldehyde + NAD+ + H2O <=> Chloroacetic acid + NADH + H+ (R05286, EC 1.2.1.3). Catalysed by aldehyde dehydrogenase (NAD+): GT3570_01010, GT3570_09505.
  Chloroacetic acid <=> Glycolate. Chloroacetic acid + H2O <=> Glycolate + Hydrochloric acid (R05287, EC 3.8.1.2). Catalysed by 2-haloacid dehalogenase: GT3570_02825, GT3570_04310.
  Adipyl-CoA <=> 5-Carboxy-2-pentenoyl-CoA. Adipyl-CoA + FAD <=> 5-Carboxy-2-pentenoyl-CoA + FADH2 (R06943, EC 1.3.99.-). Catalysed by acyl-CoA dehydrogenase: GT3570_01000.
  1D-chiro-Inositol <=> 1-Keto-D-chiro-inositol. 1D-chiro-Inositol + NAD+ <=> 1-Keto-D-chiro-inositol + NADH + H+ (R09951, EC 1.1.1.369). Catalysed by myo-inositol 2-dehydrogenase / D-chiro-inositol 1-dehydrogenase: GT3570_09025.
  1-Keto-D-chiro-inositol <=> 2,4,6/3,5-Pentahydroxycyclohexanone (R09952, EC 5.3.99.11). Catalysed by 2-keto-myo-inositol isomerase: GT3570_08995.
  scyllo-Inositol <=> 2,4,6/3,5-Pentahydroxycyclohexanone. scyllo-Inositol + NAD+ <=> 2,4,6/3,5-Pentahydroxycyclohexanone + NADH + H+ (R09953, EC 1.1.1.370). Catalysed by scyllo-inositol 2-dehydrogenase (NAD+): GT3570_09015.
  scyllo-Inositol <=> 2,4,6/3,5-Pentahydroxycyclohexanone. scyllo-Inositol + NADP+ <=> 2,4,6/3,5-Pentahydroxycyclohexanone + NADPH + H+ (R09954, EC 1.1.1.-). Catalysed by scyllo-inositol 2-dehydrogenase (NADP+): GT3570_15795.
  (S)-2-Aminobutanoate <=> 2-Oxobutanoate. (S)-2-Aminobutanoate + 2-Oxoglutarate <=> 2-Oxobutanoate + L-Glutamate (R10991, EC 2.6.1.42). Catalysed by branched-chain amino acid aminotransferase: GT3570_13050.
  Acyl-[acyl-carrier protein] <=> Acyl phosphate. Acyl-[acyl-carrier protein] + Orthophosphate <=> Acyl phosphate + Acyl-carrier protein (R12240, EC 2.3.1.274). Catalysed by phosphate acyltransferase: GT3570_05585.
  Acyl-[acyl-carrier protein] + Malonyl-[acyl-carrier protein] <=> 3-Oxoacyl-[acyl-carrier protein] + CO2 + Acyl-carrier protein (R02768, EC 2.3.1.179). Catalysed by 3-oxoacyl-[acyl-carrier-protein] synthase II: GT3570_03925.

## Other genes on the map
  GT3570_16515: ATP synthase subunit a [K02108]
  GT3570_16505: ATP F0F1 synthase subunit B [K02109]
  GT3570_16510: ATP synthase F0F1 subunit C [K02110]
  GT3570_16495: ATP synthase subunit alpha [K02111; EC 7.1.2.2, 7.2.2.1]
  GT3570_16485: ATP synthase subunit beta [K02112; EC 7.1.2.2, 7.2.2.1]
  GT3570_16500: ATP synthase F0F1 subunit delta [K02113]
  GT3570_16480: ATP synthase F0F1 subunit epsilon [K02114]
  GT3570_16490: F0F1 ATP synthase subunit gamma [K02115]
  GT3570_05110: cytochrome ubiquinol oxidase subunit I [K02274; EC 7.1.1.9]
  GT3570_07475: cytochrome C [K02274; EC 7.1.1.9]
  GT3570_05105: cytochrome B [K02275; EC 7.1.1.9]
  GT3570_07480: cytochrome B5 [K02275; EC 7.1.1.9]
  GT3570_05115: cytochrome B oxidoreductase [K02276; EC 7.1.1.9]
  GT3570_05120: cytochrome B6 [K02277; EC 7.1.1.9]
  GT3570_10845: glucosamine-6-phosphate deaminase [K02564; EC 3.5.99.6]
  GT3570_13725: peptidoglycan glycosyltransferase [K03693]
  GT3570_14425: NADH dehydrogenase [K03885; EC 1.6.5.9]
  GT3570_14455: NADH dehydrogenase [K03885; EC 1.6.5.9]
  GT3570_04325: menaquinol-cytochrome C reductase [K03886; EC 7.1.1.8]
  GT3570_10435: menaquinol-cytochrome C reductase [K03886; EC 7.1.1.8]
  GT3570_10430: cytochrome b6 [K03887; EC 7.1.1.8]
  GT3570_10425: cytochrome C oxidase Cbb3 [K03888; EC 7.1.1.8]
  GT3570_10310: penicillin-binding protein [K05366; EC 2.4.99.28, 3.4.16.4]
  GT3570_10895: D-alanyl-D-alanine carboxypeptidase [K07258; EC 3.4.16.4]
  GT3570_11015: D-alanyl-D-alanine carboxypeptidase [K07258; EC 3.4.16.4]
  GT3570_17230: D-alanyl-D-alanine carboxypeptidase [K07258; EC 3.4.16.4]
  GT3570_07625: peptidase M15 [K07260; EC 3.4.17.14]
  GT3570_05265: stage V sporulation protein D [K08384]
  GT3570_05260: penicillin-binding protein [K08724]
  GT3570_07750: penicillin-binding protein [K12555; EC 2.4.99.28, 3.4.16.4]
  GT3570_10145: Crp/Fnr family transcriptional regulator [K16937; EC 1.8.5.2]
  GT3570_16725: monofunctional biosynthetic peptidoglycan transglycosylase [K21464; EC 2.4.99.28, 3.4.16.4]
  GT3570_11910: penicillin-binding protein [K21465]

## Modules complete in this genome
  Lysine biosynthesis, DAP aminotransferase pathway, aspartate => lysine (M00527)
  Valine/isoleucine biosynthesis, pyruvate => valine / 2-oxobutanoate => isoleucine (M00019)
  Cysteine biosynthesis, serine => cysteine (M00021)
  Shikimate pathway, phosphoenolpyruvate + erythrose-4P => chorismate (M00022)
  Riboflavin biosynthesis, plants and bacteria, GTP => riboflavin/FMN/FAD (M00125)
  Tetrahydrofolate biosynthesis, GTP => THF (M00126)
  Histidine biosynthesis, PRPP => histidine (M00026)
  Ornithine biosynthesis, glutamate => ornithine (M00028)
  Pyrimidine degradation, uracil => beta-alanine, thymine => 3-aminoisobutanoate (M00046)
  De novo purine biosynthesis, PRPP + glutamine => IMP (M00048)
  Adenine ribonucleotide biosynthesis, IMP => ADP,ATP (M00049)
  Guanine ribonucleotide biosynthesis, IMP => GDP,GTP (M00050)
  Pyrimidine ribonucleotide biosynthesis, UMP => UDP/UTP,CDP/CTP (M00052)
  Deoxyribonucleotide biosynthesis, ADP/GDP/CDP/UDP => dATP/dGTP/dCTP/dUTP (M00053)
  Methionine salvage pathway (M00034)
  beta-Oxidation, acyl-CoA synthesis (M00086)
  Polyamine biosynthesis, arginine => agmatine => putrescine => spermidine (M00133)
  Formaldehyde assimilation, ribulose monophosphate pathway (M00345)
  Histidine degradation, histidine => N-formiminoglutamate => glutamate (M00045)
  Citrate cycle, first carbon oxidation, oxaloacetate => 2-oxoglutarate (M00010)
  Citrate cycle, second carbon oxidation, 2-oxoglutarate => oxaloacetate (M00011)
  Glyoxylate cycle (M00012)
  Glycolysis, core module involving three-carbon compounds (M00002)
  Gluconeogenesis, oxaloacetate => fructose-6P (M00003)
  PRPP biosynthesis, ribose-5P => PRPP (M00005)
  Glycolysis (Embden-Meyerhof pathway), glucose => pyruvate (M00001)
  NAD biosynthesis, aspartate => quinolinate => NAD (M00115)
  Menaquinone biosynthesis, chorismate (+ polyprenyl-PP) => menaquinol (M00116)
  Pantothenate biosynthesis, valine/L-aspartate => pantothenate (M00119)
  Lysine biosynthesis, acetyl-DAP pathway, aspartate => lysine (M00525)
  Pentose phosphate pathway, non-oxidative phase, fructose-6P => ribose-5P (M00007)
  Citrate cycle (TCA cycle, Krebs cycle) (M00009)
  Proline biosynthesis, glutamate => proline (M00015)
  Methionine biosynthesis, aspartate => homoserine => methionine (M00017)
  Threonine biosynthesis, aspartate => homoserine => threonine (M00018)
  Coenzyme A biosynthesis, pantothenate => CoA (M00120)
  Cobalamin biosynthesis, cobyrinate a,c-diamide => cobalamin (M00122)
  Biotin biosynthesis, pimeloyl-ACP/CoA => biotin (M00123)
  Assimilatory sulfate reduction, sulfate => H2S (M00176)
  Cytochrome bc1 complex respiratory unit (M00151)
  Cytochrome c oxidase, prokaryotes (M00155)
  UDP-Glc biosynthesis, Glc => UDP-Glc (M00549)
  Glycine cleavage system (M00621)
  Galactose degradation, Leloir pathway, galactose => alpha-D-glucose-1P (M00632)
  Cytochrome aa3-600 menaquinol oxidase (M00416)
  Assimilatory nitrate reduction, nitrate => ammonia (M00531)
  UDP-Gal biosynthesis, Gal => UDP-Gal (M00554)
  Isoleucine biosynthesis, threonine => 2-oxobutanoate => isoleucine (M00570)
  F-type ATPase, prokaryotes and chloroplasts (M00157)
  Phosphate acetyltransferase-acetate kinase pathway, acetyl-CoA => acetate (M00579)
  Leucine biosynthesis, 2-oxoisovalerate => 2-oxoisocaproate (M00432)
  Fatty acid biosynthesis, initiation (M00082)
  Fatty acid biosynthesis, elongation (M00083)
  Pyruvate oxidation, pyruvate => acetyl-CoA (M00307)
  Cysteine biosynthesis, methionine => cysteine (M00609)
  beta-Oxidation (M00087)
  Phosphatidylethanolamine (PE) biosynthesis, PA => PS => PE (M00093)
  Arginine biosynthesis, ornithine => arginine (M00844)
  Siroheme biosynthesis, glutamyl-tRNA => siroheme (M00846)
  Glycogen biosynthesis, glucose-1P => glycogen/starch (M00854)
  Lipoic acid biosynthesis, animals and bacteria, octanoyl-ACP => dihydrolipoyl-H => dihydrolipoyl-E2 (M00883)
  Molybdenum cofactor biosynthesis, GTP => molybdenum cofactor (M00880)
  Proline degradation, proline => glutamate (M00970)
  Proline metabolism (M00972)
  Heme biosynthesis, bacteria, glutamyl-tRNA => coproporphyrin III => heme (M00926)
  UDP-GlcNAc biosynthesis, prokaryotes, Fru-6P => UDP-GlcNAc (M00909)
  Pyridoxal phosphate biosynthesis, R5P + glyceraldehyde-3P + glutamine => pyridoxal-P (M00916)
  Thiamine salvage pathway, HMP/HET => TMP (M00899)
  UDP-MurNAc biosynthesis, Fru-6P => UDP-MurNAc (M00995)
  PreQ1 biosynthesis, GTP => 7-Aminomethyl-7-deazaguanine (M00988)
  UDP-GlcA/GalA biosynthesis, UDP-Glc => UDP-GlcA => UDP-GalA (M00999)
  GDP-Man biosynthesis, Fru-6P => GDP-Man (M01000)

## Related pathways
  Glycolysis / Gluconeogenesis; Citrate cycle (TCA cycle); Pentose phosphate pathway; Pentose and glucuronate interconversions; Fructose and mannose metabolism; Galactose metabolism; Ascorbate and aldarate metabolism; Fatty acid biosynthesis; Fatty acid degradation; Ubiquinone and other terpenoid-quinone biosynthesis; Oxidative phosphorylation; Arginine biosynthesis; Purine metabolism; Pyrimidine metabolism; Alanine, aspartate and glutamate metabolism; Glycine, serine and threonine metabolism; Monobactam biosynthesis; Cysteine and methionine metabolism; Valine, leucine and isoleucine degradation; Valine, leucine and isoleucine biosynthesis; Lysine biosynthesis; Lysine degradation; Arginine and proline metabolism; Carbapenem biosynthesis; Histidine metabolism; Tyrosine metabolism; Phenylalanine metabolism; Benzoate degradation; Tryptophan metabolism; Phenylalanine, tyrosine and tryptophan biosynthesis; Novobiocin biosynthesis; beta-Alanine metabolism; Taurine and hypotaurine metabolism; Selenocompound metabolism; Cyanoamino acid metabolism; D-Amino acid metabolism; Glutathione metabolism; Starch and sucrose metabolism; Other glycan degradation; Amino sugar and nucleotide sugar metabolism; Streptomycin biosynthesis; O-Antigen nucleotide sugar biosynthesis; O-Antigen repeat unit biosynthesis; Exopolysaccharide biosynthesis; Peptidoglycan biosynthesis; Teichoic acid biosynthesis; Glycerolipid metabolism; Inositol phosphate metabolism; Glycerophospholipid metabolism; alpha-Linolenic acid metabolism; Sphingolipid metabolism; Pyruvate metabolism; Chloroalkane and chloroalkene degradation; Naphthalene degradation; Aminobenzoate degradation; Glyoxylate and dicarboxylate metabolism; Propanoate metabolism; Styrene degradation; Butanoate metabolism; C5-Branched dibasic acid metabolism; One carbon pool by folate; Methane metabolism; Carbon fixation by Calvin cycle; Other carbon fixation pathways; Thiamine metabolism; Riboflavin metabolism; Vitamin B6 metabolism; Nicotinate and nicotinamide metabolism; Pantothenate and CoA biosynthesis; Biotin metabolism; Lipoic acid metabolism; Folate biosynthesis; Porphyrin metabolism; Terpenoid backbone biosynthesis; Pinene, camphor and geraniol degradation; Nitrogen metabolism; Sulfur metabolism; Caprolactam degradation; Biosynthesis of various plant secondary metabolites
